A KEGG organism pathway
Organism: Yersinia pestis Harbin 35 (biovar Medievalis) (Prokaryotes > Bacteria > Enterobacteria > Yersinia)
The steps and any description are KEGG's general ones. This genome's genes are matched to them by orthology.

Reactions:
* 3-Chloro-2-methyldienelactone => 3-Chloro-2-methylmaleylacetate. 3-Chloro-2-methyldienelactone + H2O <=> 3-Chloro-2-methylmaleylacetate (R09220, EC 3.1.1.45). Catalysed by carboxymethylenebutenolidase: YPC_0452.
* 2-Chloro-5-methyl-cis-dienelactone => 2-Chloro-5-methylmaleylacetate. 2-Chloro-5-methyl-cis-dienelactone + H2O <=> 2-Chloro-5-methylmaleylacetate (R09222, EC 3.1.1.45). Catalysed by carboxymethylenebutenolidase: YPC_0452.

The pathway described above: Toluene degradation - Yersinia pestis Harbin 35 (biovar Medievalis)
KEGG pathway yph00623
Class: Metabolism > Xenobiotics biodegradation and metabolism
